Retinol metabolism in Propionibacterium acidipropionici (strain ATCC 4875 / DSM 20272 / JCM 6432 / NBRC 12425 / NCIMB 8070)
Subsystem of Path2Models BMID000000142179, a genome-scale metabolic model of Propionibacterium acidipropionici (strain ATCC 4875 / DSM 20272 / JCM 6432 / NBRC 12425 / NCIMB 8070). It holds 2 reactions and 1 gene.
The model assigns no subsystems; reactions are grouped by the KEGG pathway of their KEGG reaction, so a group may be only a fragment of its pathway. Arrows are two-way because the pipeline did not curate directions.

1. retinol:NAD+ oxidoreductase, EC 1.1.1.1, 1.1.1.105
   H(+) + NADH(2-) + retinal ⇌ all-trans-retinol + NAD(+)  (intracellular)
   Genes: PACID_06750
   KEGG R02124

2. retinol: NADP+ oxidoreductase, EC 1.1.1.-, 1.1.1.105, 1.1.1.300
   H(+) + retinal + NADPH ⇌ all-trans-retinol + NADP(+)  (intracellular)
   Genes: PACID_06750
   KEGG R08379